Pathway: Biosynthesis of cofactors - Bacillus velezensis TrigoCor1448 (part 2 of 2)
KEGG pathway bamt01240
Organism: Bacillus velezensis TrigoCor1448 (Prokaryotes > Bacteria > Bacilli > Bacillus)
Projected from a reference pathway through KEGG orthologs, so not all of it need apply to this organism.

Molybdenum cofactor biosynthesis, GTP => molybdenum cofactor (module M00880, complete in this genome):
2) (8S)-3',8-Cyclo-7,8-dihydroguanosine 5'-triphosphate => Precursor Z. (8S)-3',8-Cyclo-7,8-dihydroguanosine 5'-triphosphate + H2O <=> Precursor Z + Diphosphate (R11372, EC 4.6.1.17). Catalysed by cyclic pyranopterin monophosphate synthase: AJ82_03580.
3) Precursor Z => Molybdopterin. Precursor Z + 2 Thiocarboxy-[sulfur-carrier protein] <=> Molybdopterin + 2 Sulfur-carrier protein (R09395, EC 2.8.1.12). Catalysed by molybdopterin synthase catalytic subunit: AJ82_08075.
4) Molybdopterin => Adenylated molybdopterin. ATP + Molybdopterin <=> Diphosphate + Adenylated molybdopterin (R09726, EC 2.7.7.75). Catalysed by molybdopterin adenylyltransferase: AJ82_14970.
5) Adenylated molybdopterin => Molybdoenzyme molybdenum cofactor. Adenylated molybdopterin + Molybdate <=> Molybdoenzyme molybdenum cofactor + AMP + H2O (R09735, EC 2.10.1.1). Catalysed by molybdopterin molybdotransferase: AJ82_08065.

Adenine ribonucleotide biosynthesis, IMP => ADP,ATP (module M00049, complete in this genome):
1) IMP => N6-(1,2-Dicarboxyethyl)-AMP. GTP + IMP + L-Aspartate <=> GDP + Orthophosphate + N6-(1,2-Dicarboxyethyl)-AMP (R01135, EC 6.3.4.4). Catalysed by adenylosuccinate synthase: AJ82_21115.
2) N6-(1,2-Dicarboxyethyl)-AMP => AMP. N6-(1,2-Dicarboxyethyl)-AMP <=> Fumarate + AMP (R01083, EC 4.3.2.2). Catalysed by adenylosuccinate lyase: AJ82_03830.
3) AMP => ADP. ATP + AMP <=> 2 ADP (R00127, EC 2.7.4.3). Catalysed by adenylate kinase: AJ82_00805.
4) ADP => ATP. ATP + NDP <=> ADP + Nucleoside triphosphate (R00331, EC 2.7.4.6). Catalysed by nucleoside-diphosphate kinase: AJ82_11850.

Lipoic acid biosynthesis, animals and bacteria, octanoyl-ACP => dihydrolipoyl-H => dihydrolipoyl-E2 (module M00883, complete in this genome):
1) Octanoyl-[acp] => [Glycine cleavage system H]-N6-octanoyl-L-lysine. Octanoyl-[acp] + Glycine cleavage system H <=> [Glycine cleavage system H]-N6-octanoyl-L-lysine + Acyl-carrier protein (R12428, EC 2.3.1.181). Catalysed by lipoyl(octanoyl) transferase: AJ82_12945.
2) [Glycine cleavage system H]-N6-octanoyl-L-lysine => Dihydrolipoylprotein. [Glycine cleavage system H]-N6-octanoyl-L-lysine + [Fe-S] cluster scaffold protein carrying a [4Fe-4S]2+ cluster + 2 S-Adenosyl-L-methionine + 2 Reduced [2Fe-2S] ferredoxin + 8 H+ <=> Dihydrolipoylprotein + [Fe-S] cluster scaffold protein + 2 Hydrogen sulfide + 4 Fe2+ + 2 L-Methionine + 2 5'-Deoxyadenosine + 2 Oxidized [2Fe-2S] ferredoxin (R12424, EC 2.8.1.8). Catalysed by lipoyl synthase: AJ82_16660.
3) Dihydrolipoylprotein => Enzyme N6-(dihydrolipoyl)lysine. Dihydrolipoylprotein + Lipoyl-carrier protein E2 <=> Glycine cleavage system H + Enzyme N6-(dihydrolipoyl)lysine (R12432, EC 2.3.1.204). Catalysed by lipoyl-[GcvH]:protein N-lipoyltransferase: AJ82_19655.

Heme biosynthesis, plants and bacteria, glutamate => heme (module M00121, partly present):
1) L-Glutamate => L-Glutamyl-tRNA(Glu). tRNA(Glu) + L-Glutamate + ATP <=> L-Glutamyl-tRNA(Glu) + Diphosphate + AMP (R05578, EC 6.1.1.24). Catalysed by nondiscriminating glutamyl-tRNA synthetase: AJ82_00570.
2) L-Glutamyl-tRNA(Glu) => (S)-4-Amino-5-oxopentanoate. Reaction R04109 (AJ82_14245), as in step 1 of module M00926.
3) (S)-4-Amino-5-oxopentanoate => 5-Aminolevulinate. Reaction R02272 (AJ82_04905, AJ82_14220), as in step 2 of module M00926.
4) 5-Aminolevulinate => Porphobilinogen. Reaction R00036 (AJ82_14225), as in step 3 of module M00926.
5) Porphobilinogen => Hydroxymethylbilane. Reaction R00084 (AJ82_14235), as in step 4 of module M00926.
6) Hydroxymethylbilane => Uroporphyrinogen III. Reaction R03165 (AJ82_06905, AJ82_14230), as in step 5 of module M00926.
7) Uroporphyrinogen III => Coproporphyrinogen III. Reaction R03197 (AJ82_05820), as in step 6 of module M00926.
8) Coproporphyrinogen III => Protoporphyrinogen IX. Coproporphyrinogen III + 2 S-Adenosyl-L-methionine <=> Protoporphyrinogen IX + 2 CO2 + 2 L-Methionine + 2 5'-Deoxyadenosine (R06895, EC 1.3.98.3). Catalysed by oxygen-independent coproporphyrinogen III oxidase: AJ82_05645, AJ82_13445.
9) Protoporphyrinogen IX => Protoporphyrin. Protoporphyrinogen IX + 3 Oxygen <=> Protoporphyrin + 3 Hydrogen peroxide (R03222, EC 1.3.3.4). Catalysed by protoporphyrinogen/coproporphyrinogen III oxidase: AJ82_05830.
10) Protoporphyrin => Heme. Protoporphyrin + Fe2+ <=> Heme + 2 H+ (R00310, EC 4.98.1.1). Catalysed by protoporphyrin/coproporphyrin ferrochelatase: AJ82_05825.

Pimeloyl-ACP biosynthesis, BioC-BioH pathway, malonyl-ACP => pimeloyl-ACP (module M00572, partly present):
1) Malonyl-[acyl-carrier protein] => Malonyl-[acp] methyl ester. Reaction R09543. No gene is listed for this step.
2) Malonyl-[acp] methyl ester => 3-Ketoglutaryl-[acp] methyl ester. Malonyl-[acp] methyl ester + Malonyl-[acyl-carrier protein] <=> 3-Ketoglutaryl-[acp] methyl ester + CO2 + Acyl-carrier protein (R10115, EC 2.3.1.179). Catalysed by 3-oxoacyl-[acyl-carrier-protein] synthase II: AJ82_03355, AJ82_06375.
3) 3-Ketoglutaryl-[acp] methyl ester => 3-Hydroxyglutaryl-[acp] methyl ester. 3-Ketoglutaryl-[acp] methyl ester + NADPH + H+ <=> 3-Hydroxyglutaryl-[acp] methyl ester + NADP+ (R10116, EC 1.1.1.100). Catalysed by 3-oxoacyl-[acyl-carrier protein] reductase: AJ82_09005, AJ82_09500, AJ82_12490, fabG (AJ82_14945).
4) 3-Hydroxyglutaryl-[acp] methyl ester => Enoylglutaryl-[acp] methyl ester. 3-Hydroxyglutaryl-[acp] methyl ester <=> Enoylglutaryl-[acp] methyl ester + H2O (R10117, EC 4.2.1.59). Catalysed by 3-hydroxyacyl-[acyl-carrier-protein] dehydratase: AJ82_02350, AJ82_18940.
5) Enoylglutaryl-[acp] methyl ester => Glutaryl-[acp] methyl ester. Enoylglutaryl-[acp] methyl ester + NADPH + H+ <=> Glutaryl-[acp] methyl ester + NADP+ (R10118, EC 1.3.1.10). Catalysed by enoyl-[acyl-carrier protein] reductase I: AJ82_06590.
6) Glutaryl-[acp] methyl ester => 3-Ketopimeloyl-[acp] methyl ester. Glutaryl-[acp] methyl ester + Malonyl-[acyl-carrier protein] <=> 3-Ketopimeloyl-[acp] methyl ester + CO2 + Acyl-carrier protein (R10119, EC 2.3.1.179). Catalysed by 3-oxoacyl-[acyl-carrier-protein] synthase II: AJ82_03355, AJ82_06375.
7) 3-Ketopimeloyl-[acp] methyl ester => 3-Hydroxypimeloyl-[acp] methyl ester. 3-Ketopimeloyl-[acp] methyl ester + NADPH + H+ <=> 3-Hydroxypimeloyl-[acp] methyl ester + NADP+ (R10120, EC 1.1.1.100). Catalysed by 3-oxoacyl-[acyl-carrier protein] reductase: AJ82_09005, AJ82_09500, AJ82_12490, fabG.
8) 3-Hydroxypimeloyl-[acp] methyl ester => Enoylpimeloyl-[acp] methyl ester. 3-Hydroxypimeloyl-[acp] methyl ester <=> Enoylpimeloyl-[acp] methyl ester + H2O (R10121, EC 4.2.1.59). Catalysed by 3-hydroxyacyl-[acyl-carrier-protein] dehydratase: AJ82_02350, AJ82_18940.
9) Enoylpimeloyl-[acp] methyl ester => Pimeloyl-[acyl-carrier protein] methyl ester. Enoylpimeloyl-[acp] methyl ester + NADPH + H+ <=> Pimeloyl-[acyl-carrier protein] methyl ester + NADP+ (R10122, EC 1.3.1.10). Catalysed by enoyl-[acyl-carrier protein] reductase I: AJ82_06590.
10) Pimeloyl-[acyl-carrier protein] methyl ester => Pimeloyl-[acyl-carrier protein]. Reaction R09725. No gene is listed for this step.

De novo pyrimidine biosynthesis, glutamine (+ PRPP) => UMP (module M00051, partly present):
1) L-Glutamine => Carbamoyl phosphate. 2 ATP + L-Glutamine + HCO3- + H2O <=> 2 ADP + Orthophosphate + L-Glutamate + Carbamoyl phosphate (R00575, EC 6.3.5.5). Catalysed by carbamoyl-phosphate synthase large subunit: AJ82_06320, AJ82_08785; carbamoyl-phosphate synthase small subunit: AJ82_06315, AJ82_08780.
2) Carbamoyl phosphate => N-Carbamoyl-L-aspartate. Carbamoyl phosphate + L-Aspartate <=> Orthophosphate + N-Carbamoyl-L-aspartate (R01397, EC 2.1.3.2). Catalysed by aspartate carbamoyltransferase catalytic subunit: AJ82_08770.
3) N-Carbamoyl-L-aspartate => (S)-Dihydroorotate. (S)-Dihydroorotate + H2O <=> N-Carbamoyl-L-aspartate (R01993, EC 3.5.2.3). Catalysed by dihydroorotase: AJ82_08775.
4) (S)-Dihydroorotate => Orotate. (S)-Dihydroorotate + NAD+ <=> Orotate + H+ + NADH (R01869, EC 1.3.1.14). Catalysed by dihydroorotate dehydrogenase electron transfer subunit: AJ82_08790; dihydroorotate dehydrogenase (NAD+) catalytic subunit: AJ82_08795.
5) Orotate + 5-Phospho-alpha-D-ribose 1-diphosphate => Orotidine 5'-phosphate. Orotidine 5'-phosphate + Diphosphate <=> Orotate + 5-Phospho-alpha-D-ribose 1-diphosphate (R01870, EC 2.4.2.10). Catalysed by orotate phosphoribosyltransferase: AJ82_08805.
6) Orotidine 5'-phosphate => UMP. Orotidine 5'-phosphate <=> UMP + CO2 (R00965, EC 4.1.1.23). Catalysed by orotidine-5'-phosphate decarboxylase: AJ82_08800.

C1-unit interconversion, prokaryotes (module M00140, partly present):
1) Tetrahydrofolate => 5,10-Methylenetetrahydrofolate. 5,10-Methylenetetrahydrofolate + Glycine + H2O <=> Tetrahydrofolate + L-Serine (R00945, EC 2.1.2.1). Catalysed by glycine hydroxymethyltransferase: AJ82_19235.
2) 5,10-Methylenetetrahydrofolate <=> 5,10-Methenyltetrahydrofolate. 5,10-Methylenetetrahydrofolate + NADP+ <=> 5,10-Methenyltetrahydrofolate + NADPH (R01220, EC 1.5.1.5). Catalysed by methylenetetrahydrofolate dehydrogenase (NADP+) / methenyltetrahydrofolate cyclohydrolase: AJ82_12830.
3) 5,10-Methenyltetrahydrofolate <=> 10-Formyltetrahydrofolate. 5,10-Methenyltetrahydrofolate + H2O <=> 10-Formyltetrahydrofolate + H+ (R01655, EC 3.5.4.9). Catalysed by methylenetetrahydrofolate dehydrogenase (NADP+) / methenyltetrahydrofolate cyclohydrolase: AJ82_12830.
4) 10-Formyltetrahydrofolate => Tetrahydrofolate. Reaction R00943. No gene is listed for this step.

Further reactions:
- 4-Hydroxy-3-polyprenylbenzoate => 2-Polyprenylphenol. 2-Polyprenylphenol + CO2 <=> 4-Hydroxy-3-polyprenylbenzoate (R04985, EC 4.1.1.98). Catalysed by flavin prenyltransferase: AJ82_02080.
- 2-Methoxy-6-all-trans-polyprenyl-1,4-benzoquinol => 5-Methoxy-2-methyl-3-(all-trans-polyprenyl)benzene-1,4-diol. S-Adenosyl-L-methionine + 2-Methoxy-6-all-trans-polyprenyl-1,4-benzoquinol <=> S-Adenosyl-L-homocysteine + 5-Methoxy-2-methyl-3-(all-trans-polyprenyl)benzene-1,4-diol (R09737, EC 2.1.1.201). Catalysed by demethylmenaquinone methyltransferase / 2-methoxy-6-polyprenyl-1,4-benzoquinol methylase: AJ82_11860.
- Cob(II)yrinate a,c diamide => Adenosyl cobyrinate a,c diamide. 2 ATP + 2 Cob(II)yrinate a,c diamide + [Reduced NADPH---hemoprotein reductase] <=> 2 Triphosphate + 2 Adenosyl cobyrinate a,c diamide + [Oxidized NADPH---hemoprotein reductase] (R12184, EC 2.5.1.17). Catalysed by cob(I)alamin adenosyltransferase: AJ82_17130.
- D-Fructose 6-phosphate => D-Mannose 6-phosphate. D-Mannose 6-phosphate <=> D-Fructose 6-phosphate (R00772, EC 5.3.1.8). Catalysed by mannose-6-phosphate isomerase: AJ82_13660, AJ82_18580, AJ82_20275.
- D-Glucose 1-phosphate => UDP-glucose. UTP + D-Glucose 1-phosphate <=> Diphosphate + UDP-glucose (R00289, EC 2.7.7.9). Catalysed by UTP--glucose-1-phosphate uridylyltransferase: AJ82_10400, AJ82_18530.
- UDP-glucose => UDP-glucuronate. UDP-glucose + H2O + 2 NAD+ <=> UDP-glucuronate + 2 NADH + 2 H+ (R00286, EC 1.1.1.22). Catalysed by UDPglucose 6-dehydrogenase: AJ82_18480, AJ82_18865.
- 2-Oxo-3-hydroxy-4-phosphobutanoate <=> O-Phospho-4-hydroxy-L-threonine. O-Phospho-4-hydroxy-L-threonine + 2-Oxoglutarate <=> 2-Oxo-3-hydroxy-4-phosphobutanoate + L-Glutamate (R05085, EC 2.6.1.52). Catalysed by phosphoserine aminotransferase: AJ82_05770.
- Thiamin monophosphate => Thiamine. Thiamin monophosphate + H2O <=> Thiamine + Orthophosphate (R02135, EC 3.1.3.1). Catalysed by alkaline phosphatase: AJ82_05410.
- Thiamine => Thiamin diphosphate. ATP + Thiamine <=> AMP + Thiamin diphosphate (R00619, EC 2.7.6.2). Catalysed by thiamine pyrophosphokinase: AJ82_08950.
- Pimelate => Pimeloyl-CoA. ATP + Pimelate + CoA <=> AMP + Diphosphate + Pimeloyl-CoA (R03209, EC 6.2.1.14). Catalysed by 6-carboxyhexanoate--CoA ligase: AJ82_10390.
- Long-chain acyl-[acyl-carrier protein] => Pimeloyl-[acyl-carrier protein]. Long-chain acyl-[acyl-carrier protein] + 2 Reduced flavodoxin + 3 Oxygen <=> Pimeloyl-[acyl-carrier protein] + n-Alkanal + 2 Oxidized flavodoxin + 3 H2O (R10123, EC 1.14.14.46). Catalysed by pimeloyl-[acyl-carrier protein] synthase: AJ82_10365.
- 3-Aminopropanal => beta-Alanine. 3-Aminopropanal + NAD+ + H2O <=> beta-Alanine + NADH + H+ (R00904, EC 1.2.1.3). Catalysed by aldehyde dehydrogenase (NAD+): AJ82_10825, AJ82_15095, AJ82_20805.
- 8-Amino-7-(carboxyamino)nonanoate => Dethiobiotin. 8-Amino-7-(carboxyamino)nonanoate + ATP <=> Dethiobiotin + ADP + Orthophosphate (R12934, EC 6.3.3.3). Catalysed by dethiobiotin synthetase: AJ82_10375.
- [Lipoyl-carrier protein E2]-N6-octanoyl-L-lysine => Enzyme N6-(dihydrolipoyl)lysine. [Lipoyl-carrier protein E2]-N6-octanoyl-L-lysine + [Fe-S] cluster scaffold protein carrying a [4Fe-4S]2+ cluster + 2 S-Adenosyl-L-methionine + 2 Reduced [2Fe-2S] ferredoxin + 8 H+ <=> Enzyme N6-(dihydrolipoyl)lysine + [Fe-S] cluster scaffold protein + 2 Hydrogen sulfide + 4 Fe2+ + 2 L-Methionine + 2 5'-Deoxyadenosine + 2 Oxidized [2Fe-2S] ferredoxin (R12423, EC 2.8.1.8). Catalysed by lipoyl synthase: AJ82_16660.
- D-Ribose 5-phosphate + D-Glyceraldehyde 3-phosphate + L-Glutamine => Pyridoxal phosphate. D-Ribose 5-phosphate + D-Glyceraldehyde 3-phosphate + L-Glutamine <=> Pyridoxal phosphate + L-Glutamate + 3 H2O + Orthophosphate (R10089, EC 4.3.3.6). Catalysed by pyridoxal 5'-phosphate synthase pdxS subunit: AJ82_00080; pyridoxal 5'-phosphate synthase pdxT subunit: AJ82_00085.
- 4-Amino-4-deoxychorismate => 4-Aminobenzoate. 4-Amino-4-deoxychorismate <=> 4-Aminobenzoate + Pyruvate (R05553, EC 4.1.3.38). Catalysed by 4-amino-4-deoxychorismate lyase: AJ82_00470.
- Phylloquinone => Phylloquinol. Phylloquinone + NADH + H+ <=> Phylloquinol + NAD+ (R03816, EC 1.6.5.2). Catalysed by NAD(P)H dehydrogenase (quinone): AJ82_04725; NAD(P)H dehydrogenase (quinone): AJ82_05210.
- Heme => Heme O. Heme + H2O + trans,trans-Farnesyl diphosphate <=> Heme O + Diphosphate (R07411, EC 2.5.1.141). Catalysed by heme o synthase: AJ82_08430.
- Heme O => Heme A. Heme O + H2O + 2 Acceptor <=> Heme A + 2 Reduced acceptor (R07412, EC 1.17.99.9). Catalysed by heme a synthase: AJ82_08420.
- GTP => 7,8-Dihydroneopterin 3'-triphosphate. GTP + H2O <=> 7,8-Dihydroneopterin 3'-triphosphate + Formate (R00424, EC 3.5.4.16). Catalysed by GTP cyclohydrolase IA: AJ82_11875.
- 7,8-Dihydroneopterin 3'-triphosphate => 6-Pyruvoyltetrahydropterin. 7,8-Dihydroneopterin 3'-triphosphate <=> 6-Pyruvoyltetrahydropterin + Triphosphate (R04286, EC 4.2.3.12). Catalysed by 6-pyruvoyltetrahydropterin/6-carboxytetrahydropterin synthase: AJ82_07770.
- 4-Methyl-5-(2-phosphooxyethyl)thiazole + 4-Amino-5-hydroxymethyl-2-methylpyrimidine diphosphate => Thiamin monophosphate. 4-Amino-5-hydroxymethyl-2-methylpyrimidine diphosphate + 4-Methyl-5-(2-phosphooxyethyl)thiazole <=> Diphosphate + Thiamin monophosphate (R03223, EC 2.5.1.3). Catalysed by thiamine-phosphate pyrophosphorylase: thiE.
- Menaquinone => Menaquinol. Menaquinone + H+ + NADH <=> Menaquinol + NAD+ (R02964, EC 1.6.5.2). Catalysed by NAD(P)H dehydrogenase (quinone): AJ82_04725; NAD(P)H dehydrogenase (quinone): AJ82_05210.
- NAD+ => NADP+. ATP + NAD+ <=> ADP + NADP+ (R00104, EC 2.7.1.23). Catalysed by NAD+ kinase: ppnK (AJ82_06530), ppnK (AJ82_15020).
- Dihydrofolate <=> Folate. Dihydrofolate + NAD+ <=> Folate + NADH + H+ (R02235, EC 1.5.1.3). Catalysed by dihydrofolate reductase: AJ82_11320.
- Folate => Tetrahydrofolate. Tetrahydrofolate + 2 NAD+ <=> Folate + 2 NADH + 2 H+ (R00937, EC 1.5.1.3). Catalysed by dihydrofolate reductase: AJ82_11320.
- Tetrahydrofolate <=> THF-L-glutamate. ATP + Tetrahydrofolate + L-Glutamate <=> ADP + Orthophosphate + THF-L-glutamate (R00942, EC 6.3.2.17). Catalysed by dihydrofolate synthase / folylpolyglutamate synthase: AJ82_14190.
- Folate => Tetrahydrofolate. Tetrahydrofolate + 2 NADP+ <=> Folate + 2 NADPH + 2 H+ (R00940, EC 1.5.1.3). Catalysed by dihydrofolate reductase: AJ82_11320.
- Dihydrofolate <=> Folate. Dihydrofolate + NADP+ <=> Folate + NADPH + H+ (R02236, EC 1.5.1.3). Catalysed by dihydrofolate reductase: AJ82_11320.
- Thiamine => 5-(2-Hydroxyethyl)-4-methylthiazole + 4-Amino-5-hydroxymethyl-2-methylpyrimidine. Thiamine + H2O <=> 4-Amino-5-hydroxymethyl-2-methylpyrimidine + 5-(2-Hydroxyethyl)-4-methylthiazole + H+ (R02133, EC 3.5.99.2). Catalysed by thiaminase (transcriptional activator TenA): AJ82_06555.
- 4-Amino-5-hydroxymethyl-2-methylpyrimidine => 4-Amino-2-methyl-5-(phosphooxymethyl)pyrimidine. ATP + 4-Amino-5-hydroxymethyl-2-methylpyrimidine <=> ADP + 4-Amino-2-methyl-5-(phosphooxymethyl)pyrimidine (R03471, EC 2.7.1.49). Catalysed by hydroxymethylpyrimidine/phosphomethylpyrimidine kinase: AJ82_06585.
- 5-(2-Hydroxyethyl)-4-methylthiazole => 4-Methyl-5-(2-phosphooxyethyl)thiazole. ATP + 5-(2-Hydroxyethyl)-4-methylthiazole <=> ADP + 4-Methyl-5-(2-phosphooxyethyl)thiazole (R04448, EC 2.7.1.50). Catalysed by hydroxyethylthiazole kinase: AJ82_20060.
- Enzyme N6-(dihydrolipoyl)lysine <=> Enzyme N6-(lipoyl)lysine. Enzyme N6-(dihydrolipoyl)lysine + NAD+ <=> Enzyme N6-(lipoyl)lysine + NADH + H+ (R07618, EC 1.8.1.4). Catalysed by dihydrolipoyl dehydrogenase: acoL (AJ82_04650), AJ82_08290, AJ82_12655.
- Pyridoxal <=> Pyridoxal phosphate. ATP + Pyridoxal <=> ADP + Pyridoxal phosphate (R00174, EC 2.7.1.35). Catalysed by pyridoxine kinase: AJ82_19895.
- L-Methionine => S-Adenosyl-L-methionine. Orthophosphate + Diphosphate + S-Adenosyl-L-methionine <=> ATP + L-Methionine + H2O (R00177, EC 2.5.1.6). Catalysed by S-adenosylmethionine synthetase: AJ82_15625.
- Nicotinate => Nicotinate D-ribonucleotide. Nicotinate D-ribonucleotide + Diphosphate + ADP + Orthophosphate <=> Nicotinate + 5-Phospho-alpha-D-ribose 1-diphosphate + ATP + H2O + H+ (R01724, EC 6.3.4.21). Catalysed by nicotinate phosphoribosyltransferase: AJ82_16315.
- Cob(I)alamin => Cobamide coenzyme. ATP + Cob(I)alamin <=> Triphosphate + Cobamide coenzyme (R01492, EC 2.5.1.17). Catalysed by cob(I)alamin adenosyltransferase: AJ82_17130.
- Pyridoxine <=> Pyridoxine phosphate. ATP + Pyridoxine <=> ADP + Pyridoxine phosphate (R01909, EC 2.7.1.35). Catalysed by pyridoxine kinase: AJ82_19895.
- L-Cysteine => [Enzyme]-S-sulfanylcysteine. [Enzyme]-cysteine + L-Cysteine <=> [Enzyme]-S-sulfanylcysteine + L-Alanine (R07460, EC 2.8.1.7). Catalysed by cysteine desulfurase: AJ82_13900, AJ82_14085, AJ82_15045.
- Octanoic acid => [Lipoyl-carrier protein E2]-N6-octanoyl-L-lysine. ATP + Octanoic acid + Lipoyl-carrier protein E2 <=> [Lipoyl-carrier protein E2]-N6-octanoyl-L-lysine + AMP + Diphosphate (R12429, EC 6.3.1.20). Catalysed by lipoate---protein ligase: AJ82_05875.
- 7,8-Dihydrobiopterin => Tetrahydrobiopterin. Tetrahydrobiopterin + NADP+ <=> 7,8-Dihydrobiopterin + NADPH + H+ (R11765, EC 1.5.1.3). Catalysed by dihydrofolate reductase: AJ82_11320.
- THF-polyglutamate <=> THF-polyglutamate. ATP + THF-polyglutamate(n) + L-Glutamate <=> ADP + Orthophosphate + THF-polyglutamate(n+1) (R04241, EC 6.3.2.17). Catalysed by dihydrofolate synthase / folylpolyglutamate synthase: AJ82_14190.

Modules complete in this genome:
- Riboflavin biosynthesis, plants and bacteria, GTP => riboflavin/FMN/FAD (M00125)
- Tetrahydrofolate biosynthesis, GTP => THF (M00126)
- Adenine ribonucleotide biosynthesis, IMP => ADP,ATP (M00049)
- Pyrimidine ribonucleotide biosynthesis, UMP => UDP/UTP,CDP/CTP (M00052)
- NAD biosynthesis, aspartate => quinolinate => NAD (M00115)
- Menaquinone biosynthesis, chorismate (+ polyprenyl-PP) => menaquinol (M00116)
- Pantothenate biosynthesis, valine/L-aspartate => pantothenate (M00119)
- Coenzyme A biosynthesis, pantothenate => CoA (M00120)
- Biotin biosynthesis, pimeloyl-ACP/CoA => biotin (M00123)
- Biotin biosynthesis, BioI pathway, long-chain-acyl-ACP => pimeloyl-ACP => biotin (M00573)
- Biotin biosynthesis, BioW pathway, pimelate => pimeloyl-CoA => biotin (M00577)
- Siroheme biosynthesis, glutamyl-tRNA => siroheme (M00846)
- Lipoic acid biosynthesis, animals and bacteria, octanoyl-ACP => dihydrolipoyl-H => dihydrolipoyl-E2 (M00883)
- Molybdenum cofactor biosynthesis, GTP => molybdenum cofactor (M00880)
- Heme biosynthesis, bacteria, glutamyl-tRNA => coproporphyrin III => heme (M00926)
- Pyridoxal phosphate biosynthesis, R5P + glyceraldehyde-3P + glutamine => pyridoxal-P (M00916)
- Thiamine biosynthesis, prokaryotes, AIR (+ DXP/glycine) => TMP/TPP (M00895)
